Organism: Rattus norvegicus
Category: Metabolic

Summary:
A triglyceride (TG, triacylglycerol, TAG, or triacylglyceride) is an ester derived from glycerol and three fatty acids. Triglycerides are the main constituents of body fat in humans and other animals, as well as vegetable fat. They are also present in the blood to enable the bidirectional transference of adipose fat and blood glucose from the liver, and are a major component of human skin oils (Wikipedia). De novo biosynthesis of triglycerides is also known as the phosphatidic acid pathway, and it is mainly associated with the liver and adipose tissue. All membrane-localized enzymes are coloured dark green in the image. First, dihydroxyacetone phosphate (or glycerone phosphate) from glycolysis is used by the cytosolic enzyme glycerol-3-phosphate dehydrogenase [NAD(+)] to synthesize sn-glycerol 3-phosphate. Second, the mitochondrial outer membrane enzyme glycerol-3-phosphate acyltransferase esterifies an acyl-group to the sn-1 position of sn-glycerol 3-phosphate to form 1-acyl-sn-glycerol 3-phosphate (lysophosphatidic acid or LPA). The next three steps are localized to the endoplasmic reticulum membrane. The enzyme 1-acyl-sn-glycerol-3-phosphate acyltransferase converts LPA into phosphatidic acid (1,2-diacyl-sn-glycerol 3-phosphate) by esterifying an acyl-group to the sn-2 position of the glycerol backbone. Next, magnesium-dependent phosphatidate phosphatase catalyzes the conversion of phosphatidic acid into diacylglycerol. Last, the enzyme diacylglycerol O-acyltransferase synthesizes triacylglycerol from diacylglycerol and a fatty acyl-CoA.

Proteins:
Glycerol-3-phosphate dehydrogenase [NAD(+)] (Gpd1l, D3ZAP9); Glycerol-3-phosphate acyltransferase 2, mitochondrial (Gpat2, D3ZI76); 1-acylglycerol-3-phosphate O-acyltransferase 1; Lipin 2; Diacylglycerol O-acyltransferase 1 (Dgat1, Q9ERM3)

Metabolites:
Coenzyme A; DG(18:3(6Z,9Z,12Z)/18:3(6Z,9Z,12Z)/0:0); Dihydroxyacetone phosphate; Eicosanoyl-CoA; Glycerol 3-phosphate; Hydrogen Ion; LPA(18:3(6Z,9Z,12Z)/0:0); NAD; NADH; PA(18:3(6Z,9Z,12Z)/18:3(6Z,9Z,12Z)); Phosphate; TG(18:3(6Z,9Z,12Z)/18:3(6Z,9Z,12Z)/20:0); Water; gamma-Linolenoyl-CoA

Reactions and transport:
1. NADH + Dihydroxyacetone phosphate + Hydrogen Ion => NAD + Glycerol 3-phosphate; catalysed by Glycerol-3-phosphate dehydrogenase [NAD(+)], cytoplasmic (Gpd1l)
2. gamma-Linolenoyl-CoA + Glycerol 3-phosphate => Coenzyme A + LPA(18:3(6Z,9Z,12Z)/0:0); catalysed by Glycerol-3-phosphate acyltransferase 2, mitochondrial (Gpat2)
3. Transport: LPA(18:3(6Z,9Z,12Z)/0:0) [Mitochondrial Outer Membrane] => LPA(18:3(6Z,9Z,12Z)/0:0) [Endoplasmic Reticulum Membrane]
4. LPA(18:3(6Z,9Z,12Z)/0:0) + gamma-Linolenoyl-CoA => Coenzyme A + PA(18:3(6Z,9Z,12Z)/18:3(6Z,9Z,12Z)); catalysed by 1-acylglycerol-3-phosphate O-acyltransferase 1
5. Water + PA(18:3(6Z,9Z,12Z)/18:3(6Z,9Z,12Z)) => DG(18:3(6Z,9Z,12Z)/18:3(6Z,9Z,12Z)/0:0) + Phosphate; catalysed by Lipin 2
6. Eicosanoyl-CoA + DG(18:3(6Z,9Z,12Z)/18:3(6Z,9Z,12Z)/0:0) => Coenzyme A + TG(18:3(6Z,9Z,12Z)/18:3(6Z,9Z,12Z)/20:0); catalysed by Diacylglycerol O-acyltransferase (Dgat1)

Linked pathways:
Glycolysis via Dihydroxyacetone phosphate

Pathway: De Novo Triacylglycerol Biosynthesis TG(18:3(6Z,9Z,12Z)/18:3(6Z,9Z,12Z)/20:0) (SMP0090887, PW091907)